867 (emmaatlls/git_repository_emma): Inorganic Ion Transport and Metabolism
Organism: an organism or community that the file does not name
37 reactions and 22 genes.
The model file names no subsystems; reactions are grouped by the subsystem or pathway that their identifiers have in BiGG, VMH, KEGG or MetaCyc, so a group may be only a fragment of its pathway.

reaction | equation | compartment | EC | gene rule | PMID
Arsenate reductase | Arsenate + 2 Reduced glutathione + 2 H+ → Arsenite + Oxidized glutathione + H2O | cytosol | 1.20.4.1 | NKCLLO_01543 | -
Chloride transport out via proton antiport (2:1) (periplasm) | 2 Chloride [cytosol] + H+ [periplasm] → 2 Chloride [periplasm] + H+ [cytosol] | several | - | NKCLLO_00254 | -
Iron (II) transport via ABC system (periplasm) | ATP [cytosol] + Fe2+ [periplasm] + H2O [cytosol] → ADP [cytosol] + Fe2+ [cytosol] + H+ [cytosol] + Phosphate [cytosol] | several | - | NKCLLO_03875 | -
Ferroxidase | 4 Fe2+ + 4 H+ + O2 → 4 Iron (Fe3+) + 2 H2O | cytosol | 1.16.3.1 | NKCLLO_01645 | -
Iron transport from ferric-dicitrate via ABC system (periplasm) | ATP [cytosol] + Fe(III)dicitrate [periplasm] + H2O [cytosol] → ADP [cytosol] + 2 Citrate [cytosol] + Iron (Fe3+) [cytosol] + H+ [cytosol] + Phosphate [cytosol] | several | - | NKCLLO_02045 or NKCLLO_02070 | -
Fe-enterobactin transport via ABC system (periplasm) | ATP [cytosol] + Fe-enterobactin [periplasm] + H2O [cytosol] → ADP [cytosol] + Fe-enterobactin [cytosol] + H+ [cytosol] + Phosphate [cytosol] | several | 3.6.3.34 | - | -
Fe-enterobactin reduction (Fe(III)-unloading) | FADH2 + 2 Fe-enterobactin → 2 Enterochelin + FAD + 2 Fe2+ + 2 H+ | cytosol | - | - | -
Fe-enterobactin reduction (Fe(III)-unloading) | 2 Fe-enterobactin + Reduced riboflavin → 2 Enterochelin + 2 Fe2+ + 2 H+ + Riboflavin C17H20N4O6 | cytosol | - | - | -
Enterochelin transport (secretion periplasm) | Enterochelin [periplasm] + H+ [periplasm] → Enterochelin [extracellular space] + H+ [cytosol] | several | - | - | -
Ferroxidase | 4 Fe2+ + 4 H+ + O2 → 4 Iron (Fe3+) + 2 H2O | periplasm | 1.16.3.1 | NKCLLO_00623 | -
Iron (III) transport via ABC system (periplasm to cytoplasm) | ATP [cytosol] + Iron (Fe3+) [periplasm] + H2O [cytosol] → ADP [cytosol] + Iron (Fe3+) [cytosol] + H+ [cytosol] + Phosphate [cytosol] | several | 3.6.3.30 | NKCLLO_02070 | -
Hydrogen sulfide oxidation | Hydrogen sulfide + 2 O2 → 2 H+ + Sulfate | cytosol | - | none (spontaneous) | -
Molybdate transport via ABC system (periplasm) | ATP [cytosol] + H2O [cytosol] + Molybdate [periplasm] → ADP [cytosol] + H+ [cytosol] + Molybdate [cytosol] + Phosphate [cytosol] | several | 3.6.3.29 | NKCLLO_02070 or NKCLLO_02393 | -
Sodium proton antiporter (H:NA is 2) (periplasm) | 2 H+ [periplasm] + Sodium [cytosol] → 2 H+ [cytosol] + Sodium [periplasm] | several | - | NKCLLO_02835 | -
Sodium transport out via proton antiport (cytoplasm to periplasm) | H+ [periplasm] + Sodium [cytosol] → H+ [cytosol] + Sodium [periplasm] | several | - | NKCLLO_01449 or NKCLLO_02596 | -
Ammonia reversible transport (periplasm) | Ammonium [periplasm] ⇌ Ammonium [cytosol] | several | - | NKCLLO_04072 (can also be spontaneous) | -
O2 transport via diffusion (periplasm) | O2 [periplasm] ⇌ O2 [cytosol] | several | - | none (spontaneous) | -
Phosphate reversible transport via symport (periplasm) | H+ [periplasm] + Phosphate [periplasm] → H+ [cytosol] + Phosphate [cytosol] | several | - | NKCLLO_00132 | -
Salmochelin s2 Fe III import | H+ [periplasm] + Salmochelin-S2-Fe-III [extracellular space] → H+ [cytosol] + Salmochelin-S2-Fe-III [periplasm] | several | - | NKCLLO_00996 | -
Salmochelin s2 Fe III transport via ABC system periplasm | ATP [cytosol] + H2O [cytosol] + Salmochelin-S2-Fe-III [periplasm] → ADP [cytosol] + H+ [cytosol] + Phosphate [cytosol] + Salmochelin-S2-Fe-III [cytosol] | several | - | - | -
Salmochelin s2 Fe III reduction and offloading | Reduced FMN + 2 Salmochelin-S2-Fe-III → 2 Fe2+ + FMN C17H19N4O9P + 4 H+ + 2 Salmochelin-S2 | cytosol | - | - | -
Salmochelin s2 hydrolase | H2O + Salmochelin-S2 → Salmochelin-S1 + Salmochelin-SX | cytosol | - | - | -
Salmochelin s1 hydrolase | H2O + Salmochelin-S1 → 2,3-dihydroxybenzoylserine + Salmochelin-SX + H+ | cytosol | - | - | -
Salmochelin S4 Fe III transport via ABC system periplasm | ATP [cytosol] + H2O [cytosol] + Salmochelin-S4-Fe-III [periplasm] → ADP [cytosol] + H+ [cytosol] + Phosphate [cytosol] + Salmochelin-S4-Fe-III [cytosol] | several | - | - | -
Salmochelin S4 Fe III reduction Fe III unloading | Reduced riboflavin + 2 Salmochelin-S4-Fe-III → 2 Fe2+ + 4 H+ + Riboflavin C17H20N4O6 + 2 Salmochelin-S4 | cytosol | - | - | -
Salmochelin S4 transport secretion periplasm | H+ [periplasm] + Salmochelin-S4 [periplasm] → H+ [cytosol] + Salmochelin-S4 [extracellular space] | several | - | - | -
Sulfate transport via ABC system (periplasm) | ATP [cytosol] + H2O [cytosol] + Sulfate [periplasm] → ADP [cytosol] + H+ [cytosol] + Phosphate [cytosol] + Sulfate [cytosol] | several | 3.6.3.25 | NKCLLO_02070 or NKCLLO_02393 or NKCLLO_03819 | -
Thiosulfate transport via ABC system (periplasm) | ATP [cytosol] + H2O [cytosol] + Thiosulfate [periplasm] → ADP [cytosol] + H+ [cytosol] + Phosphate [cytosol] + Thiosulfate [cytosol] | several | 3.6.3.25 | NKCLLO_02070 or NKCLLO_02393 | -
Cadmium (Cd+2) ABC transporter (periplasm) | ATP [cytosol] + Cadmium [cytosol] + H2O [cytosol] → ADP [cytosol] + Cadmium [periplasm] + H+ [cytosol] + Phosphate [cytosol] | several | 3.6.3.3, 3.6.3.46 | NKCLLO_00596 | -
Cadmium (+2) transport in via permease (no H+) | Cadmium [periplasm] → Cadmium [cytosol] | several | - | - | -
Potassium ABC transporter (periplasm) | ATP [cytosol] + H2O [cytosol] + Potassium [periplasm] → ADP [cytosol] + H+ [cytosol] + Potassium [cytosol] + Phosphate [cytosol] | several | 3.6.3.10, 3.6.3.12 | NKCLLO_03936 or (NKCLLO_03932 and NKCLLO_03936) | -
Potassium transport out via proton antiport (periplasm) | H+ [periplasm] + Potassium [cytosol] → H+ [cytosol] + Potassium [periplasm] | several | - | NKCLLO_01858 or NKCLLO_02130 | -
Potassium transport in via proton symport (periplasm) | H+ [periplasm] + Potassium [periplasm] → H+ [cytosol] + Potassium [cytosol] | several | - | NKCLLO_01547 | -
Zinc (Zn+2) ABC transporter, efflux (periplasm) | ATP [cytosol] + H2O [cytosol] + Zinc [cytosol] → ADP [cytosol] + H+ [cytosol] + Phosphate [cytosol] + Zinc [periplasm] | several | 3.6.3.5 | NKCLLO_00596 or NKCLLO_01049 | -
Zinc (Zn+2) transport via ABC system (periplasm) | ATP [cytosol] + H2O [cytosol] + Zinc [periplasm] → ADP [cytosol] + H+ [cytosol] + Phosphate [cytosol] + Zinc [cytosol] | several | 3.6.3.5 | NKCLLO_02070 | -
Boundary reactions, extracellular space, both ways: Selenite; Selenate.

Genes: NKCLLO_01543, NKCLLO_00596, NKCLLO_00254, NKCLLO_03875, NKCLLO_02045, NKCLLO_02070, NKCLLO_01645, NKCLLO_00623, NKCLLO_03936, NKCLLO_03932, NKCLLO_01547, NKCLLO_01858, NKCLLO_02130, NKCLLO_02393, NKCLLO_02835, NKCLLO_01449, NKCLLO_02596, NKCLLO_04072, NKCLLO_00132, NKCLLO_00996, NKCLLO_03819, NKCLLO_01049